One subsystem of m9-EX_ac_e3.33Context_Model (extrevaro/e-merlin), a genome-scale metabolic model of Escherichia coli str. K-12 substr. MG1655: 17 reactions and 19 genes.
The model file names no subsystems; reactions are grouped by the subsystem or pathway that their identifiers have in BiGG, VMH, KEGG or MetaCyc, so a group may be only a fragment of its pathway.

- L-Aspartate + ATP C10H12N5O13P3 ⇌ 4-Phospho-L-aspartate + ADP C10H12N5O10P2 in the cytosol. Aspartate kinase (EC 2.7.2.4), encoded by thrA or metL or lysC.
- L-Aspartate 4-semialdehyde + NADP+ + Phosphate ⇌ 4-Phospho-L-aspartate + H+ + NADPH in the cytosol. Aspartate-semialdehyde dehydrogenase (EC 1.2.1.11), encoded by asd.
- Aminoacetone + H+ + NADH ⇌ 1-Aminopropan-2-ol + NAD+ in the cytosol. Aminopropanol dehydrogenase reversible (EC 1.1.1.75, 2.3.1.37), encoded by gldA.
- L-Homoserine + NADP+ ⇌ L-Aspartate 4-semialdehyde + H+ + NADPH in the cytosol. Homoserine dehydrogenase (NADPH) (EC 1.1.1.3), encoded by thrA or metL.
- L-Aspartate 4-semialdehyde + Pyruvate → 2,3-Dihydrodipicolinate + 2 H2O + H+ in the cytosol. Dihydrodipicolinate synthase, encoded by dapA.
- 2,3-Dihydrodipicolinate + H+ + NADPH → NADP+ + 2,3,4,5-Tetrahydrodipicolinate in the cytosol. Dihydrodipicolinate reductase (NADPH) (EC 1.3.1.26), encoded by dapB.
- H2O + Succinyl-CoA + 2,3,4,5-Tetrahydrodipicolinate → CoA + N-Succinyl-2-L-amino-6-oxoheptanedioate in the cytosol. Tetrahydrodipicolinate succinylase (EC 2.3.1.117), encoded by dapD.
- 2-Oxoglutarate + N-Succinyl-LL-2,6-diaminoheptanedioate ⇌ L-Glutamate + N-Succinyl-2-L-amino-6-oxoheptanedioate in the cytosol. Succinyldiaminopimelate transaminase (EC 2.6.1.17), encoded by argD.
- ATP C10H12N5O13P3 + L-Homoserine → ADP C10H12N5O10P2 + H+ + O-Phospho-L-homoserine in the cytosol. Homoserine kinase (EC 2.7.1.39), encoded by thrB.
- H2O + O-Phospho-L-homoserine → Phosphate + L-Threonine in the cytosol. Threonine synthase (EC 4.2.3.1), encoded by thrC.
- L-Threonine → Acetaldehyde + Glycine in the cytosol. Threonine aldolase (EC 4.1.2.48, 4.1.2.5), encoded by ltaE or glyA.
- H2O + N-Succinyl-LL-2,6-diaminoheptanedioate → LL-2,6-Diaminoheptanedioate + Succinate in the cytosol. Succinyl-diaminopimelate desuccinylase (EC 3.5.1.18), encoded by dapE.
- LL-2,6-Diaminoheptanedioate ⇌ Meso-2,6-Diaminoheptanedioate in the cytosol. Diaminopimelate epimerase (EC 5.1.1.7), encoded by dapF.
- Meso-2,6-Diaminoheptanedioate + H+ → CO2 + L-Lysine in the cytosol. Diaminopimelate decarboxylase (EC 4.1.1.20), encoded by lysA.
- H+ + L-Lysine → 1,5-Diaminopentane + CO2 in the cytosol. Lysine decarboxylase (EC 4.1.1.18), encoded by ldcC or cadA.
- H2O + L-Threonine O-3-phosphate → Phosphate + L-Threonine in the periplasm. Phospho-L-threonine phosphatase (periplasmic) (EC 3.1.3), encoded by aphA.
- L-Allo-threonine → Acetaldehyde + Glycine in the cytosol. L-allo-Threonine Aldolase, encoded by ltaE or glyA.

Genes: thrA, metL, lysC, gldA, lysA, dapF, dapB, dapA, asd, thrB, ldcC, cadA, dapE, argD, aphA, ltaE, glyA, thrC, dapD

Subsystem: Threonine and Lysine Metabolism